One subsystem of EMBL GEMs Helicobacter canis NCTC 12740, a genome-scale metabolic model of Helicobacter canis NCTC 12740: 4 reactions and 2 genes.
The model file names no subsystems; reactions are grouped by the subsystem or pathway that their identifiers have in BiGG, VMH, KEGG or MetaCyc, so a group may be only a fragment of its pathway.

1. Adenosine 5'-phosphosulfate reductase;, EC 1.8.4.10
   Adenosine 5'-phosphosulfate + Reduced thioredoxin → AMP + 2 H+ + Sulfite + Oxidized thioredoxin  (cytosol)

2. FMNH2 dependent monooxygenase
   Reduced FMN + O2 + Taurine → Aminoacetaldehyde + FMN + H+ + H2O + Sulfite  (cytosol)
   Genes: WP_023929796.1

3. Sulfite reductase (menaquinol) periplasmic
   3 Menaquinol 8 [cytosol] + 2 H+ [periplasm] + Sulfite [periplasm] → 3 Menaquinone 8 [cytosol] + 3 H2O [periplasm] + Hydrogen sulfide [periplasm]

4. Sulfite reductase (cytochrome) periplasmic
   8 H+ + Sulfite + 6 Periplasmic cytochromes c type - reduced → 3 H2O + Hydrogen sulfide + 6 Periplasmic cytochromes c type oxidized  (periplasm)
   Genes: WP_023929873.1

Genes: WP_023929796.1, WP_023929873.1

Subsystem: Sulfur metabolism